One subsystem of AGORA2 Escherichia coli DEC13E, a genome-scale metabolic model of Escherichia coli DEC13E, version 2.01: 7 reactions and 10 genes.

reaction | equation | compartment | EC | gene rule | PMID
Carnityl-CoA dehydratse | L-Carnitinyl-CoA <-> crotonobetainyl-CoA + Water | cytosol | 4.2.1.149 | BD77_RS22235 or WP_001295419.1 | -
2,3-dihydroxybenzoate adenylate synthase | 2,3-Dihydroxybenzoate + ATP + proton -> (2,3-Dihydroxybenzoyl)adenylate + Diphosphate | cytosol | 2.7.7.58 | BD77_RS19725 | -
Protein arginine iminohydrolase | L-Arginyl-Protein + Water + proton <-> Ammonium + Protein L-citrulline | cytosol | - | BD77_RS20050 | -
NADPH protein-disulfide oxidoreductase | Nicotinamide adenine dinucleotide phosphate + Protein dithiol <-> proton + Nicotinamide adenine dinucleotide phosphate - reduced + Protein disulfide | cytosol | - | BD77_RS01210 | -
Tricarballylate oxidase | Ubiquinone-8 + Tricarballylate -> cis-Aconitate + Ubiquinol-8 | cytosol | - | BD77_RS14610 and BD77_RS14615 | -
triphosphoribosyl-dephospho-CoA synthase | ATP + Dephospho-CoA + proton <-> Adenine + 2-(5-triphosphoribosyl)-3-dephospho-CoA | cytosol | - | WP_001295473.1 or BD77_RS09470 | -
Peptide-methionine thioredoxin-disulfide S-oxidoreductase | Water + Peptide-L-methionine + Oxidized thioredoxin <-> Peptide-L-methionine (R)-S-oxide + Reduced thioredoxin | cytosol | - | BD77_RS13385 | -

Genes: BD77_RS22235, WP_001295419.1, BD77_RS19725, BD77_RS20050, BD77_RS01210, BD77_RS14610, BD77_RS14615, WP_001295473.1, BD77_RS09470, BD77_RS13385

Subsystem: Others